One subsystem of workspaceFinalTests12thSep (franciscozorrilla/Chalmers-iGEM2018), a genome-scale metabolic model of an organism or community that the file does not name: 12 reactions and 33 genes.

1. HMR_3933, EC 1.1.1.284
   formylglutathione + H+ + NADH <-> hydroxymethylglutathione + NAD+  (system)
   Genes: ADH5

2. HMR_3937, EC 3.1.2.12
   formylglutathione + H2O -> formate + GSH  (system)
   Genes: ESD

3. HMR_4116, EC 1.11.1.15, 1.11.1.9
   2 GSH + H2O2 -> GSSG + 2 H2O  (system)
   Genes: GPX7 or PRDX1 or PRDX6 or PRDX5 or GPX8 or PRDX3 or GPX4 or PRDX2 or GPX2 or GPX6 or GPX3 or GPX5 or GPX1

4. HMR_3868, EC 1.8.1.7
   GSSG + H+ + NADH -> 2 GSH + NAD+  (system)
   Genes: GSR

5. HMR_4175, EC 2.3.2.2, 3.4.11.4
   GSH + H2O -> cys-gly + glutamate  (system)
   Genes: GGT5 or GGT1 or GGTLC2 or GGT7 or GGT2 or GGT6 or ENSG00000183038

6. HMR_4328, EC 3.4.11.1, 3.4.11.2
   cys-gly + H2O -> cysteine + glycine  (system)
   Genes: LAP3 or NPEPPS or ANPEP

7. HMR_4324, EC 6.3.2.2
   ATP + cysteine + glutamate -> ADP + gamma-glutamyl-cysteine + Pi  (system)
   Genes: GCLC or GCLM

8. HMR_4326, EC 6.3.2.3
   ATP + gamma-glutamyl-cysteine + glycine -> ADP + GSH + Pi  (system)
   Genes: GSS

9. HMR_8769, EC 2.3.2.2
   alanine + GSH -> (5-L-glutamyl)-L-amino acid + cys-gly  (system)
   Genes: GGT5 or GGT1 or GGT7 or GGT6 or ENSG00000197421

10. HMR_8770, EC 2.3.2.4
   (5-L-glutamyl)-L-amino acid -> 5-oxoproline + alanine  (system)
   Genes: GGCT or GGACT

11. HMR_3889, EC 3.5.2.9
   5-oxoproline + ATP + 2 H2O -> ADP + glutamate + Pi  (system)
   Genes: OPLAH

12. HMR_4708, EC 2.3.2.4
   gamma-glutamyl-cysteine -> 5-oxoproline + cysteine  (system)
   Genes: GGCT or GGACT

Subsystem: Glutathione metabolism